Glycerolipid metabolism in Shewanella sediminis HAW-EB3
Subsystem of KBase model GCF_000018025.1, a genome-scale metabolic model of Shewanella sediminis HAW-EB3. It holds 3 reactions and 11 genes.
The model file names no subsystems; reactions are grouped by the subsystem or pathway that their identifiers have in BiGG, VMH, KEGG or MetaCyc, so a group may be only a fragment of its pathway.

- ATP + Glycerol <-> ADP + H+ + Glycerol-3-phosphate in the cytosol. ATP:glycerol 3-phosphotransferase (EC 2.7.1.30), encoded by SSED_RS02050.
- NAD + Glycerol <-> NADH + H+ + D-Glyceraldehyde in the cytosol. Glycerol:NAD+ oxidoreductase (EC 1.1.1.-, 1.1.1.1, 1.1.1.21), encoded by SSED_RS13545 and SSED_RS22050 and SSED_RS12690 and SSED_RS06465 and SSED_RS14305 and SSED_RS12310 and SSED_RS13285.
- H2O + NAD + D-Glyceraldehyde -> NADH + 2 H+ + Glycerate in the cytosol. D-Glyceraldehyde:NAD+ oxidoreductase (EC 1.2.1.3), encoded by SSED_RS01365 and SSED_RS19420 and SSED_RS13290.

Genes: SSED_RS02050, SSED_RS13545, SSED_RS22050, SSED_RS12690, SSED_RS06465, SSED_RS14305, SSED_RS12310, SSED_RS13285, SSED_RS01365, SSED_RS19420, SSED_RS13290